Ubiquinone and other terpenoid-quinone biosynthesis - Staphylococcus haemolyticus Sh29/312/L2
KEGG pathway shh00130
Organism: Staphylococcus haemolyticus Sh29/312/L2 (Prokaryotes > Bacteria > Bacilli > Staphylococcus)
Projected from a reference pathway through KEGG orthologs, so not all of it need apply to this organism.
Class: Metabolism > Metabolism of cofactors and vitamins

[Menaquinone biosynthesis, chorismate (+ polyprenyl-PP) => menaquinol (module M00116, complete in this genome)]
Step 1: Chorismate <=> Isochorismate (R01717, EC 5.4.4.2). Catalysed by menaquinone-specific isochorismate synthase: menF (ShL2_01783).
Step 2: Isochorismate => 2-Succinyl-5-enolpyruvyl-6-hydroxy-3-cyclohexene-1-carboxylate. Isochorismate + 2-Oxoglutarate <=> 2-Succinyl-5-enolpyruvyl-6-hydroxy-3-cyclohexene-1-carboxylate + CO2 (R08165, EC 2.2.1.9). Catalysed by 2-succinyl-5-enolpyruvyl-6-hydroxy-3-cyclohexene-1-carboxylate synthase: menD (ShL2_01782).
Step 3: 2-Succinyl-5-enolpyruvyl-6-hydroxy-3-cyclohexene-1-carboxylate => (1R,6R)-6-Hydroxy-2-succinylcyclohexa-2,4-diene-1-carboxylate. 2-Succinyl-5-enolpyruvyl-6-hydroxy-3-cyclohexene-1-carboxylate <=> (1R,6R)-6-Hydroxy-2-succinylcyclohexa-2,4-diene-1-carboxylate + Pyruvate (R08166, EC 4.2.99.20). Catalysed by 2-succinyl-6-hydroxy-2,4-cyclohexadiene-1-carboxylate synthase: yfbB_2 (ShL2_01781).
Step 4: (1R,6R)-6-Hydroxy-2-succinylcyclohexa-2,4-diene-1-carboxylate => 2-Succinylbenzoate. 2-Succinylbenzoate + H2O <=> (1R,6R)-6-Hydroxy-2-succinylcyclohexa-2,4-diene-1-carboxylate (R04031, EC 4.2.1.113). Catalysed by o-succinylbenzoate synthase: ShL2_01018.
Step 5: 2-Succinylbenzoate => 2-Succinylbenzoyl-CoA. ATP + 2-Succinylbenzoate + CoA <=> AMP + Diphosphate + 2-Succinylbenzoyl-CoA (R04030, EC 6.2.1.26). Catalysed by o-succinylbenzoate---CoA ligase: ShL2_01017.
Step 6: 2-Succinylbenzoyl-CoA <=> 1,4-Dihydroxy-2-naphthoyl-CoA. 2-Succinylbenzoyl-CoA <=> 1,4-Dihydroxy-2-naphthoyl-CoA + H2O (R07263, EC 4.1.3.36). Catalysed by naphthoate synthase: menB (ShL2_01780).
Step 7: 1,4-Dihydroxy-2-naphthoyl-CoA => 1,4-Dihydroxy-2-naphthoate. 1,4-Dihydroxy-2-naphthoyl-CoA + H2O <=> 1,4-Dihydroxy-2-naphthoate + CoA (R07262, EC 3.1.2.28). Catalysed by 1,4-dihydroxy-2-naphthoyl-CoA hydrolase: ShL2_01868.
Step 8: 1,4-Dihydroxy-2-naphthoate + all-trans-Polyprenyl diphosphate => Demethylmenaquinol. all-trans-Polyprenyl diphosphate + 1,4-Dihydroxy-2-naphthoate <=> Demethylmenaquinol + Diphosphate + CO2 (R10757, EC 2.5.1.74). Catalysed by 1,4-dihydroxy-2-naphthoate polyprenyltransferase: menA (ShL2_01784).
Step 9: Demethylmenaquinol => Menaquinol. Demethylmenaquinol + S-Adenosyl-L-methionine <=> Menaquinol + S-Adenosyl-L-homocysteine (R09736, EC 2.1.1.163). Catalysed by demethylmenaquinone methyltransferase / 2-methoxy-6-polyprenyl-1,4-benzoquinol methylase: ShL2_01326.

[Further reactions]
  2-Methoxy-6-all-trans-polyprenyl-1,4-benzoquinol => 5-Methoxy-2-methyl-3-(all-trans-polyprenyl)benzene-1,4-diol. S-Adenosyl-L-methionine + 2-Methoxy-6-all-trans-polyprenyl-1,4-benzoquinol <=> S-Adenosyl-L-homocysteine + 5-Methoxy-2-methyl-3-(all-trans-polyprenyl)benzene-1,4-diol (R09737, EC 2.1.1.201). Catalysed by demethylmenaquinone methyltransferase / 2-methoxy-6-polyprenyl-1,4-benzoquinol methylase: ShL2_01326.
  Phylloquinone => Phylloquinol. Phylloquinone + NADH + H+ <=> Phylloquinol + NAD+ (R03816, EC 1.6.5.2). Catalysed by NAD(P)H dehydrogenase (quinone): ywrO (ShL2_00125), ShL2_00169.
  Menaquinone => Menaquinol. Menaquinone + H+ + NADH <=> Menaquinol + NAD+ (R02964, EC 1.6.5.2). Catalysed by NAD(P)H dehydrogenase (quinone): ywrO, ShL2_00169.
  2-Polyprenyl-6-methoxy-1,4-benzoquinone + S-Adenosyl-L-methionine <=> 2-Polyprenyl-3-methyl-6-methoxy-1,4-benzoquinone + S-Adenosyl-L-homocysteine (R08774). Catalysed by demethylmenaquinone methyltransferase / 2-methoxy-6-polyprenyl-1,4-benzoquinol methylase: ShL2_01326.

[Modules complete in this genome]
  Menaquinone biosynthesis, chorismate (+ polyprenyl-PP) => menaquinol (M00116)
